# Inositol phosphate metabolism - Wolbachia endosymbiont of Drosophila simulans wNo
KEGG pathway wed00562
Organism: Wolbachia endosymbiont of Drosophila simulans wNo (Prokaryotes > Bacteria > Alphaproteobacteria > Wolbachia)
Projected from a reference pathway through KEGG orthologs, so not all of it need apply to this organism.
Class: Metabolism > Carbohydrate metabolism

Reactions:
* 1D-myo-Inositol 3-phosphate => myo-Inositol. 1D-myo-Inositol 3-phosphate + H2O <=> myo-Inositol + Orthophosphate (R01187, EC 3.1.3.25). Catalysed by myo-inositol-1(or 4)-monophosphatase: wNo_04410.
* Inositol 1-phosphate => myo-Inositol. Inositol 1-phosphate + H2O <=> myo-Inositol + Orthophosphate (R01185, EC 3.1.3.25). Catalysed by myo-inositol-1(or 4)-monophosphatase: wNo_04410.
* Glycerone phosphate => D-Glyceraldehyde 3-phosphate. D-Glyceraldehyde 3-phosphate <=> Glycerone phosphate (R01015, EC 5.3.1.1). Catalysed by triosephosphate isomerase (TIM): tpiA (wNo_01970).
* myo-Inositol 4-phosphate => myo-Inositol. myo-Inositol 4-phosphate + H2O <=> myo-Inositol + Orthophosphate (R01186, EC 3.1.3.25). Catalysed by myo-inositol-1(or 4)-monophosphatase: wNo_04410.
